One subsystem of AGORA2 Escherichia coli 6 0172, a genome-scale metabolic model of Escherichia coli 6 0172, version 2.01: 1140 reactions (part 4 of 6).

- glycine betaine [extracellular space] ⇌ glycine betaine [periplasm]. glycine betaine diffusion extracellular to periplasm, no gene assigned.
- ATP [cytosol] + glycine betaine [periplasm] + H2O [cytosol] → ADP [cytosol] + glycine betaine [cytosol] + H+ [cytosol] + phosphate [cytosol]. Glycine betaine transport via ABC system, periplasmatic, no gene assigned.
- glycine betaine [periplasm] + H+ [periplasm] ⇌ glycine betaine [cytosol] + H+ [cytosol]. Glycine betaine transport via proton symport, reversible, periplasmatic, no gene assigned.
- Glycerol 3-phosphate [extracellular space] ⇌ Glycerol 3-phosphate [periplasm]. Glycerol 3-phosphate diffusion extracellular to periplasm, no gene assigned.
- ATP [cytosol] + Glycerol 3-phosphate [periplasm] + H2O [cytosol] → ADP [cytosol] + Glycerol 3-phosphate [cytosol] + H+ [cytosol] + phosphate [cytosol]. sn-Glycerol 3-phosphate transport via ABC system, periplasmatic (EC 3.6.3.20), no gene assigned.
- Glycerol 3-phosphate [periplasm] + H+ [periplasm] → Glycerol 3-phosphate [cytosol] + H+ [cytosol]. glycerol-3-phosphate transport in via proton symport irreversible, periplasmatic, no gene assigned.
- Gly-Cys [extracellular space] ⇌ Gly-Cys [periplasm]. Gly-Cys diffusion extracellular to periplasm, no gene assigned.
- ATP [cytosol] + Gly-Cys [periplasm] + H2O [cytosol] → ADP [cytosol] + Gly-Cys [cytosol] + H+ [cytosol] + phosphate [cytosol]. Gly-Cys ABC transporter, periplasmatic, no gene assigned.
- Glycerol [extracellular space] ⇌ Glycerol [periplasm]. Glycerol diffusion extracellular to periplasm, no gene assigned.
- Glycerol [cytosol] ⇌ Glycerol [periplasm]. Glycerol Transport via Channel, periplasmatic, no gene assigned.
- Glycyl-L-glutamine [extracellular space] ⇌ Glycyl-L-glutamine [periplasm]. Glycyl-L-glutamine diffusion extracellular to periplasm, no gene assigned.
- ATP [cytosol] + Glycyl-L-glutamine [periplasm] + H2O [cytosol] → ADP [cytosol] + Glycyl-L-glutamine [cytosol] + H+ [cytosol] + phosphate [cytosol]. Glycyl-L-glutamine transport via ABC system, periplasmatic, no gene assigned.
- Glycyl-L-glutamate [extracellular space] ⇌ Glycyl-L-glutamate [periplasm]. Glycyl-L-glutamate diffusion extracellular to periplasm, no gene assigned.
- ATP [cytosol] + Glycyl-L-glutamate [periplasm] + H2O [cytosol] → ADP [cytosol] + Glycyl-L-glutamate [cytosol] + H+ [cytosol] + phosphate [cytosol]. Glycyl-L-glutamate transport via ABC system, periplasmatic, no gene assigned.
- Glycylleucine [extracellular space] ⇌ Glycylleucine [periplasm]. Glycylleucine diffusion extracellular to periplasm, no gene assigned.
- Glycylleucine [periplasm] + H+ [periplasm] → Glycylleucine [cytosol] + H+ [cytosol]. Transport of Glycylleucine by the Apical Pept1 Amino Acid Transporters, periplasmatic, no gene assigned.
- Glycyl-L-methionine [extracellular space] ⇌ Glycyl-L-methionine [periplasm]. Glycyl-L-methionine diffusion extracellular to periplasm, no gene assigned.
- ATP [cytosol] + Glycyl-L-methionine [periplasm] + H2O [cytosol] → ADP [cytosol] + Glycyl-L-methionine [cytosol] + H+ [cytosol] + phosphate [cytosol]. Glycyl-L-methionine transport via ABC system, periplasmatic, no gene assigned.
- Glycylphenylalanine [extracellular space] ⇌ Glycylphenylalanine [periplasm]. Glycylphenylalanine diffusion extracellular to periplasm, no gene assigned.
- ATP [cytosol] + Glycylphenylalanine [periplasm] + H2O [cytosol] → ADP [cytosol] + Glycylphenylalanine [cytosol] + H+ [cytosol] + phosphate [cytosol]. Glycyl-L-phenylalanine transport via ABC system, periplasmatic, no gene assigned.
- Glycylproline [extracellular space] ⇌ Glycylproline [periplasm]. Glycylproline diffusion extracellular to periplasm, no gene assigned.
- ATP [cytosol] + Glycylproline [periplasm] + H2O [cytosol] → ADP [cytosol] + Glycylproline [cytosol] + H+ [cytosol] + phosphate [cytosol]. Glycyl-L-proline transport via ABC system, periplasmatic, no gene assigned.
- Glycyl-L-tyrosine [extracellular space] ⇌ Glycyl-L-tyrosine [periplasm]. Glycyl-L-tyrosine diffusion extracellular to periplasm, no gene assigned.
- ATP [cytosol] + Glycyl-L-tyrosine [periplasm] + H2O [cytosol] → ADP [cytosol] + Glycyl-L-tyrosine [cytosol] + H+ [cytosol] + phosphate [cytosol]. Glycyl-L-tyrosine transport via ABC system, periplasmatic, no gene assigned.
- Glycine [extracellular space] ⇌ Glycine [periplasm]. Glycine diffusion extracellular to periplasm, no gene assigned.
- Glycine [periplasm] + H+ [periplasm] ⇌ Glycine [cytosol] + H+ [cytosol]. Glycine Reversible Transport via Proton Symport, periplasmatic, no gene assigned.
- Gemfibrozil 1-O-Beta-Glucuronide [extracellular space] ⇌ Gemfibrozil 1-O-Beta-Glucuronide [periplasm]. Gemfibrozil 1-O-Beta-Glucuronide diffusion extracellular to periplasm, no gene assigned.
- Gemfibrozil 1-O-Beta-Glucuronide [periplasm] + H+ [periplasm] → Gemfibrozil 1-O-Beta-Glucuronide [cytosol] + H+ [cytosol]. Glucuronate transport in via proton symport Gemfibrozil 1-O-Beta-Glucuronide, periplasmatic, no gene assigned.
- M3 Glucuronide [extracellular space] ⇌ M3 Glucuronide [periplasm]. M3 Glucuronide diffusion extracellular to periplasm, no gene assigned.
- M3 Glucuronide [periplasm] + H+ [periplasm] → M3 Glucuronide [cytosol] + H+ [cytosol]. Glucuronate transport in via proton symport M3 Glucuronide, periplasmatic, no gene assigned.
- Gemfibrozil M3 (Benzoic Acid Metabolite) [cytosol] → Gemfibrozil M3 (Benzoic Acid Metabolite) [periplasm]. beta-glucuronidase reaction product export Gemfibrozil M3 (Benzoic Acid Metabolite), periplasmatic, no gene assigned.
- Gemfibrozil M3 (Benzoic Acid Metabolite) [extracellular space] ⇌ Gemfibrozil M3 (Benzoic Acid Metabolite) [periplasm]. Gemfibrozil M3 (Benzoic Acid Metabolite) diffusion extracellular to periplasm, no gene assigned.
- M2 Glucuronide [extracellular space] ⇌ M2 Glucuronide [periplasm]. M2 Glucuronide diffusion extracellular to periplasm, no gene assigned.
- M2 Glucuronide [periplasm] + H+ [periplasm] → M2 Glucuronide [cytosol] + H+ [cytosol]. Glucuronate transport in via proton symport M2 Glucuronide, periplasmatic, no gene assigned.
- Gemfibrozil M2 (Benzyl Alcohol Metabolite) [cytosol] → Gemfibrozil M2 (Benzyl Alcohol Metabolite) [periplasm]. beta-glucuronidase reaction product export Gemfibrozil M2 (Benzyl Alcohol Metabolite), periplasmatic, no gene assigned.
- Gemfibrozil M2 (Benzyl Alcohol Metabolite) [extracellular space] ⇌ Gemfibrozil M2 (Benzyl Alcohol Metabolite) [periplasm]. Gemfibrozil M2 (Benzyl Alcohol Metabolite) diffusion extracellular to periplasm, no gene assigned.
- M1 Glucuronide [extracellular space] ⇌ M1 Glucuronide [periplasm]. M1 Glucuronide diffusion extracellular to periplasm, no gene assigned.
- M1 Glucuronide [periplasm] + H+ [periplasm] → M1 Glucuronide [cytosol] + H+ [cytosol]. Glucuronate transport in via proton symport M1 Glucuronide, periplasmatic, no gene assigned.
- Gemfibrozil M1 (4-Ring Hydroxylated Metabolite) [cytosol] → Gemfibrozil M1 (4-Ring Hydroxylated Metabolite) [periplasm]. beta-glucuronidase reaction product export Gemfibrozil M1 (4-Ring Hydroxylated Metabolite), periplasmatic, no gene assigned.
- Gemfibrozil M1 (4-Ring Hydroxylated Metabolite) [extracellular space] ⇌ Gemfibrozil M1 (4-Ring Hydroxylated Metabolite) [periplasm]. Gemfibrozil M1 (4-Ring Hydroxylated Metabolite) diffusion extracellular to periplasm, no gene assigned.
- Gemfibrozil [cytosol] → Gemfibrozil [periplasm]. beta-glucuronidase reaction product export Gemfibrozil, periplasmatic, no gene assigned.
- Gemfibrozil [extracellular space] ⇌ Gemfibrozil [periplasm]. Gemfibrozil diffusion extracellular to periplasm, no gene assigned.
- Guanosine [extracellular space] ⇌ Guanosine [periplasm]. Guanosine diffusion extracellular to periplasm, no gene assigned.
- Guanosine [periplasm] + H+ [periplasm] ⇌ Guanosine [cytosol] + H+ [cytosol]. Guanosine Transport in via Proton Symport Reversible, periplasmatic, no gene assigned.
- glucuronide-thiomethyl-acetaminophen conjugate [extracellular space] ⇌ glucuronide-thiomethyl-acetaminophen conjugate [periplasm]. glucuronide-thiomethyl-acetaminophen conjugate diffusion extracellular to periplasm, no gene assigned.
- glucuronide-thiomethyl-acetaminophen conjugate [periplasm] + H+ [periplasm] → glucuronide-thiomethyl-acetaminophen conjugate [cytosol] + H+ [cytosol]. Glucuronate transport in via proton symport glucuronide-thiomethyl-acetaminophen conjugate, periplasmatic, no gene assigned.
- H2O [extracellular space] ⇌ H2O [periplasm]. Water diffusion extracellular to periplasm, no gene assigned.
- H2O [periplasm] ⇌ H2O [cytosol]. H2O Transport via Diffusion, periplasmatic, no gene assigned.
- Hydrogen [cytosol] ⇌ Hydrogen [periplasm]. hydrogen transport, periplasmatic, no gene assigned.
- Hydrogen [extracellular space] ⇌ Hydrogen [periplasm]. Hydrogen diffusion extracellular to periplasm, no gene assigned.
- Hexadecanoate (n-C16:0) [extracellular space] ⇌ Hexadecanoate (n-C16:0) [periplasm]. Hexadecanoate (n-C16:0) diffusion extracellular to periplasm, no gene assigned.
- H+ [periplasm] + Hexadecanoate (n-C16:0) [periplasm] → H+ [cytosol] + Hexadecanoate (n-C16:0) [cytosol]. Hexadecanoate transport via proton symport, periplasmatic, no gene assigned.
- hexanesulfonate [extracellular space] ⇌ hexanesulfonate [periplasm]. hexanesulfonate diffusion extracellular to periplasm, no gene assigned.
- ATP [cytosol] + H2O [cytosol] + hexanesulfonate [periplasm] → ADP [cytosol] + H+ [cytosol] + hexanesulfonate [cytosol] + phosphate [cytosol]. hexanesulfonate transport via ABC system, periplasmatic, no gene assigned.
- ATP [cytosol] + H2O [cytosol] + Hg2+ [cytosol] → ADP [cytosol] + H+ [cytosol] + Hg2+ [periplasm] + phosphate [cytosol]. Mercury (Hg+2) ABC transporter, periplasmatic, no gene assigned.
- Hg2+ [extracellular space] ⇌ Hg2+ [periplasm]. Hg2+ diffusion extracellular to periplasm, no gene assigned.
- L-histidine [extracellular space] ⇌ L-histidine [periplasm]. L-histidine diffusion extracellular to periplasm, no gene assigned.
- L-histidine [cytosol] ⇌ L-histidine [periplasm]. Transport of L-Histidine by Y+ Transporter, periplasmatic, no gene assigned.
- ATP [cytosol] + H2O [cytosol] + L-histidine [periplasm] → ADP [cytosol] + H+ [cytosol] + L-histidine [cytosol] + phosphate [cytosol]. L-histidine transport via ABC system, periplasmatic (EC 3.6.3.21), no gene assigned.
- H+ [periplasm] + L-histidine [periplasm] → H+ [cytosol] + L-histidine [cytosol]. L histidine transport in via proton symport, periplasmatic, no gene assigned.
- Hesperetin 3,7-Diglucuronide [extracellular space] ⇌ Hesperetin 3,7-Diglucuronide [periplasm]. Hesperetin 3,7-Diglucuronide diffusion extracellular to periplasm, no gene assigned.
- H+ [periplasm] + Hesperetin 3,7-Diglucuronide [periplasm] → H+ [cytosol] + Hesperetin 3,7-Diglucuronide [cytosol]. Glucuronate transport in via proton symport Hesperetin 3 7-Diglucuronide, periplasmatic, no gene assigned.
- Hesperetin 3-O-Glucuronide 7-Sulfate [extracellular space] ⇌ Hesperetin 3-O-Glucuronide 7-Sulfate [periplasm]. Hesperetin 3-O-Glucuronide 7-Sulfate diffusion extracellular to periplasm, no gene assigned.
- H+ [periplasm] + Hesperetin 3-O-Glucuronide 7-Sulfate [periplasm] → H+ [cytosol] + Hesperetin 3-O-Glucuronide 7-Sulfate [cytosol]. Glucuronate transport in via proton symport Hesperetin 3-O-Glucuronide 7-Sulfate, periplasmatic, no gene assigned.
- Hesperetin 3-O-Glucuronide (Aglycone Of Hesperidin) [extracellular space] ⇌ Hesperetin 3-O-Glucuronide (Aglycone Of Hesperidin) [periplasm]. Hesperetin 3-O-Glucuronide (Aglycone Of Hesperidin) diffusion extracellular to periplasm, no gene assigned.
- H+ [periplasm] + Hesperetin 3-O-Glucuronide (Aglycone Of Hesperidin) [periplasm] → H+ [cytosol] + Hesperetin 3-O-Glucuronide (Aglycone Of Hesperidin) [cytosol]. Glucuronate transport in via proton symport Hesperetin 3-O-Glucuronide (Aglycone Of Hesperidin), periplasmatic, no gene assigned.
- Hesperetin 3-O-Glucuronide (Aglycone Of Hesperidin) [cytosol] → Hesperetin 3-O-Glucuronide (Aglycone Of Hesperidin) [periplasm]. beta-glucuronidase reaction product export Hesperetin 3-O-Glucuronide (Aglycone Of Hesperidin), periplasmatic, no gene assigned.
- Hesperetin 3-O-Sulfate [cytosol] → Hesperetin 3-O-Sulfate [periplasm]. beta-glucuronidase reaction product export Hesperetin 3-O-Sulfate, periplasmatic, no gene assigned.
- Hesperetin 3-O-Sulfate [extracellular space] ⇌ Hesperetin 3-O-Sulfate [periplasm]. Hesperetin 3-O-Sulfate diffusion extracellular to periplasm, no gene assigned.
- Hesperetin 7-O-Glucuronide 3-Sulfate [extracellular space] ⇌ Hesperetin 7-O-Glucuronide 3-Sulfate [periplasm]. Hesperetin 7-O-Glucuronide 3-Sulfate diffusion extracellular to periplasm, no gene assigned.
- H+ [periplasm] + Hesperetin 7-O-Glucuronide 3-Sulfate [periplasm] → H+ [cytosol] + Hesperetin 7-O-Glucuronide 3-Sulfate [cytosol]. Glucuronate transport in via proton symport Hesperetin 7-O-Glucuronide 3-Sulfate, periplasmatic, no gene assigned.
- Hesperetin 7-O-Glucuronide (Aglycone Of Hesperidin) [extracellular space] ⇌ Hesperetin 7-O-Glucuronide (Aglycone Of Hesperidin) [periplasm]. Hesperetin 7-O-Glucuronide (Aglycone Of Hesperidin) diffusion extracellular to periplasm, no gene assigned.
- H+ [periplasm] + Hesperetin 7-O-Glucuronide (Aglycone Of Hesperidin) [periplasm] → H+ [cytosol] + Hesperetin 7-O-Glucuronide (Aglycone Of Hesperidin) [cytosol]. Glucuronate transport in via proton symport Hesperetin 7-O-Glucuronide (Aglycone Of Hesperidin), periplasmatic, no gene assigned.
- Hesperetin 7-O-Glucuronide (Aglycone Of Hesperidin) [cytosol] → Hesperetin 7-O-Glucuronide (Aglycone Of Hesperidin) [periplasm]. beta-glucuronidase reaction product export Hesperetin 7-O-Glucuronide (Aglycone Of Hesperidin), periplasmatic, no gene assigned.
- Hesperetin 7-O-Sulfate [cytosol] → Hesperetin 7-O-Sulfate [periplasm]. beta-glucuronidase reaction product export Hesperetin 7-O-Sulfate, periplasmatic, no gene assigned.
- Hesperetin 7-O-Sulfate [extracellular space] ⇌ Hesperetin 7-O-Sulfate [periplasm]. Hesperetin 7-O-Sulfate diffusion extracellular to periplasm, no gene assigned.
- Hesperetin [cytosol] → Hesperetin [periplasm]. beta-glucuronidase reaction product export Hesperetin, periplasmatic, no gene assigned.
- Hesperetin [extracellular space] ⇌ Hesperetin [periplasm]. Hesperetin diffusion extracellular to periplasm, no gene assigned.
- Hypoxanthine [extracellular space] ⇌ Hypoxanthine [periplasm]. Hypoxanthine diffusion extracellular to periplasm, no gene assigned.
- Hypoxanthine [periplasm] → Hypoxanthine [cytosol]. Hypoxanthine transport irreversible, periplasmatic, no gene assigned.
- H+ [extracellular space] ⇌ H+ [periplasm]. proton diffusion extracellular to periplasm, no gene assigned.
- ibuprofen acyl glucuronide [extracellular space] ⇌ ibuprofen acyl glucuronide [periplasm]. ibuprofen acyl glucuronide diffusion extracellular to periplasm, no gene assigned.
- H+ [periplasm] + ibuprofen acyl glucuronide [periplasm] → H+ [cytosol] + ibuprofen acyl glucuronide [cytosol]. Glucuronate transport in via proton symport ibuprofen acyl glucuronide, periplasmatic, no gene assigned.
- ibuprofen-S [cytosol] → ibuprofen-S [periplasm]. beta-glucuronidase reaction product export ibuprofen-S, periplasmatic, no gene assigned.
- ibuprofen-S [extracellular space] ⇌ ibuprofen-S [periplasm]. ibuprofen-S diffusion extracellular to periplasm, no gene assigned.
- L-Idonate [extracellular space] ⇌ L-Idonate [periplasm]. L-Idonate diffusion extracellular to periplasm, no gene assigned.
- H+ [periplasm] + L-Idonate [periplasm] ⇌ H+ [cytosol] + L-Idonate [cytosol]. L-idonate transport via proton symport, reversible, periplasmatic (EC 3.6.3), no gene assigned.
- L-isoleucine [extracellular space] ⇌ L-isoleucine [periplasm]. L-isoleucine diffusion extracellular to periplasm, no gene assigned.
- ATP [cytosol] + H2O [cytosol] + L-isoleucine [periplasm] → ADP [cytosol] + H+ [cytosol] + L-isoleucine [cytosol] + phosphate [cytosol]. L-isoleucine transport via ABC system, periplasmatic, no gene assigned.
- H+ [periplasm] + L-isoleucine [periplasm] ⇌ H+ [cytosol] + L-isoleucine [cytosol]. L-isoleucine reversible transport via proton symport, periplasmatic, no gene assigned.
- Indomethacin Glucuronide [extracellular space] ⇌ Indomethacin Glucuronide [periplasm]. Indomethacin Glucuronide diffusion extracellular to periplasm, no gene assigned.
- H+ [periplasm] + Indomethacin Glucuronide [periplasm] → H+ [cytosol] + Indomethacin Glucuronide [cytosol]. Glucuronate transport in via proton symport Indomethacin Glucuronide, periplasmatic, no gene assigned.
- Indomethacin [cytosol] → Indomethacin [periplasm]. beta-glucuronidase reaction product export Indomethacin, periplasmatic, no gene assigned.
- Indomethacin [extracellular space] ⇌ Indomethacin [periplasm]. Indomethacin diffusion extracellular to periplasm, no gene assigned.
- indole-3-acetate [extracellular space] ⇌ indole-3-acetate [periplasm]. indole-3-acetate diffusion extracellular to periplasm, no gene assigned.
- H+ [periplasm] + indole-3-acetate [periplasm] ⇌ H+ [cytosol] + indole-3-acetate [cytosol]. Indole-3-acetate transport in via proton symport reversible, periplasmatic, no gene assigned.
- Indole [extracellular space] ⇌ Indole [periplasm]. Indole diffusion extracellular to periplasm, no gene assigned.
- H+ [periplasm] + Indole [periplasm] ⇌ H+ [cytosol] + Indole [cytosol]. Indole transport via proton symport, reversible, periplasmatic, no gene assigned.
- Inosine [extracellular space] ⇌ Inosine [periplasm]. Inosine diffusion extracellular to periplasm, no gene assigned.
- H+ [periplasm] + Inosine [periplasm] ⇌ H+ [cytosol] + Inosine [cytosol]. Inosine Transport in via Proton Symport, Reversible, periplasmatic, no gene assigned.
- Indanyl Glucuronide M1 [extracellular space] ⇌ Indanyl Glucuronide M1 [periplasm]. Indanyl Glucuronide M1 diffusion extracellular to periplasm, no gene assigned.
- H+ [periplasm] + Indanyl Glucuronide M1 [periplasm] → H+ [cytosol] + Indanyl Glucuronide M1 [cytosol]. Glucuronate transport in via proton symport Indanyl Glucuronide M1, periplasmatic, no gene assigned.
- Indinavir [cytosol] → Indinavir [periplasm]. beta-glucuronidase reaction product export Indinavir, periplasmatic, no gene assigned.
- Indinavir [extracellular space] ⇌ Indinavir [periplasm]. Indinavir diffusion extracellular to periplasm, no gene assigned.
- Isethionic acid [extracellular space] ⇌ Isethionic acid [periplasm]. Isethionic acid diffusion extracellular to periplasm, no gene assigned.
- ATP [cytosol] + H2O [cytosol] + Isethionic acid [periplasm] → ADP [cytosol] + H+ [cytosol] + Isethionic acid [cytosol] + phosphate [cytosol]. isethionate transport via ABC system, periplasmatic, no gene assigned.
- Isoniazid [extracellular space] ⇌ Isoniazid [periplasm]. Isoniazid diffusion extracellular to periplasm, no gene assigned.
- Isoniazid [periplasm] ⇌ Isoniazid [cytosol]. Isoniazid permease, periplasmatic, no gene assigned.
- Isosorbide 5-Mononitrate 2-Beta-D-Glucuronide [extracellular space] ⇌ Isosorbide 5-Mononitrate 2-Beta-D-Glucuronide [periplasm]. Isosorbide 5-Mononitrate 2-Beta-D-Glucuronide diffusion extracellular to periplasm, no gene assigned.
- H+ [periplasm] + Isosorbide 5-Mononitrate 2-Beta-D-Glucuronide [periplasm] → H+ [cytosol] + Isosorbide 5-Mononitrate 2-Beta-D-Glucuronide [cytosol]. Glucuronate transport in via proton symport Isosorbide 5-Mononitrate 2-Beta-D-Glucuronide, periplasmatic, no gene assigned.
- Isosorbide 5-Mononitrate [cytosol] → Isosorbide 5-Mononitrate [periplasm]. beta-glucuronidase reaction product export Isosorbide 5-Mononitrate, periplasmatic, no gene assigned.
- Isosorbide 5-Mononitrate [extracellular space] ⇌ Isosorbide 5-Mononitrate [periplasm]. Isosorbide 5-Mononitrate  diffusion extracellular to periplasm, no gene assigned.
- Ketoprofen Glucuronide [extracellular space] ⇌ Ketoprofen Glucuronide [periplasm]. Ketoprofen Glucuronide diffusion extracellular to periplasm, no gene assigned.
- H+ [periplasm] + Ketoprofen Glucuronide [periplasm] → H+ [cytosol] + Ketoprofen Glucuronide [cytosol]. Glucuronate transport in via proton symport Ketoprofen Glucuronide, periplasmatic, no gene assigned.
- Ketoprofen (2-(3-Benzoylphenyl)Propionic Acid) [cytosol] → Ketoprofen (2-(3-Benzoylphenyl)Propionic Acid) [periplasm]. beta-glucuronidase reaction product export Ketoprofen (2-(3-Benzoylphenyl)Propionic Acid), periplasmatic, no gene assigned.
- Ketoprofen (2-(3-Benzoylphenyl)Propionic Acid) [extracellular space] ⇌ Ketoprofen (2-(3-Benzoylphenyl)Propionic Acid) [periplasm]. Ketoprofen (2-(3-Benzoylphenyl)Propionic Acid) diffusion extracellular to periplasm, no gene assigned.
- potassium [extracellular space] ⇌ potassium [periplasm]. potassium diffusion extracellular to periplasm, no gene assigned.
- potassium [periplasm] ⇌ potassium [cytosol]. potassium transport via uniport reversible (facilitated diffusion), periplasmatic, no gene assigned.
- H+ [periplasm] + potassium [cytosol] → H+ [cytosol] + potassium [periplasm]. potassium proton antiporter irreversible, periplasmatic, no gene assigned.
- Lactulose [extracellular space] ⇌ Lactulose [periplasm]. Lactulose diffusion extracellular to periplasm, no gene assigned.
- H+ [periplasm] + Lactulose [periplasm] ⇌ H+ [cytosol] + Lactulose [cytosol]. Lactulose transport via proton symport, periplasmatic, no gene assigned.
- D-lactate [extracellular space] ⇌ D-lactate [periplasm]. D-lactate diffusion extracellular to periplasm, no gene assigned.
- H+ [periplasm] + D-lactate [periplasm] ⇌ H+ [cytosol] + D-lactate [cytosol]. D-Lactate Transport via Proton Symport, periplasmatic, no gene assigned.
- L-lactate [extracellular space] ⇌ L-lactate [periplasm]. L-lactate diffusion extracellular to periplasm, no gene assigned.
- H+ [periplasm] + L-lactate [periplasm] ⇌ H+ [cytosol] + L-lactate [cytosol]. L-Lactate Reversible Transport via Proton Symport, periplasmatic, no gene assigned.
- Lactose [extracellular space] ⇌ Lactose [periplasm]. Lactose diffusion extracellular to periplasm, no gene assigned.
- ATP [cytosol] + H2O [cytosol] + Lactose [periplasm] → ADP [cytosol] + H+ [cytosol] + Lactose [cytosol] + phosphate [cytosol]. lactose transport via ABC system (import), periplasmatic, no gene assigned.
- H+ [periplasm] + Lactose [periplasm] ⇌ H+ [cytosol] + Lactose [cytosol]. Lactose transport via proton symport, periplasmatic, no gene assigned.
- L-cysteate(1-) [extracellular space] ⇌ L-cysteate(1-) [periplasm]. L-cysteate(1-) diffusion extracellular to periplasm, no gene assigned.
- L-cysteate(1-) [periplasm] + ATP [cytosol] + H2O [cytosol] → L-cysteate(1-) [cytosol] + ADP [cytosol] + H+ [cytosol] + phosphate [cytosol]. L-cysteate transport via ABC system, periplasmatic, no gene assigned.
- L-leucine [extracellular space] ⇌ L-leucine [periplasm]. L-leucine diffusion extracellular to periplasm, no gene assigned.
- ATP [cytosol] + H2O [cytosol] + L-leucine [periplasm] → ADP [cytosol] + H+ [cytosol] + L-leucine [cytosol] + phosphate [cytosol]. L-leucine transport via ABC system, periplasmatic, no gene assigned.
- H+ [periplasm] + L-leucine [periplasm] ⇌ H+ [cytosol] + L-leucine [cytosol]. L-leucine reversible transport via proton symport, periplasmatic, no gene assigned.
- Losartan-E3174/ losartan-M6 [cytosol] → Losartan-E3174/ losartan-M6 [periplasm]. beta-glucuronidase reaction product export Losartan-E3174/ losartan-M6, periplasmatic, no gene assigned.
- Losartan-E3174/ losartan-M6 [extracellular space] ⇌ Losartan-E3174/ losartan-M6 [periplasm]. Losartan-E3174/ losartan-M6 diffusion extracellular to periplasm, no gene assigned.
- Losartan-N1-glucuronide [extracellular space] ⇌ Losartan-N1-glucuronide [periplasm]. Losartan-N1-glucuronide diffusion extracellular to periplasm, no gene assigned.
- H+ [periplasm] + Losartan-N1-glucuronide [periplasm] → H+ [cytosol] + Losartan-N1-glucuronide [cytosol]. Glucuronate transport in via proton symport Losartan-N1-glucuronide, periplasmatic, no gene assigned.
- Losartan-M4 (glucuronide derivative) [extracellular space] ⇌ Losartan-M4 (glucuronide derivative) [periplasm]. Losartan-M4 (glucuronide derivative) diffusion extracellular to periplasm, no gene assigned.
- H+ [periplasm] + Losartan-M4 (glucuronide derivative) [periplasm] → H+ [cytosol] + Losartan-M4 (glucuronide derivative) [cytosol]. Glucuronate transport in via proton symport Losartan-M4 (glucuronide derivative), periplasmatic, no gene assigned.
- Losartan-N2-glucuronide / Losartan-M7 [extracellular space] ⇌ Losartan-N2-glucuronide / Losartan-M7 [periplasm]. Losartan-N2-glucuronide / Losartan-M7 diffusion extracellular to periplasm, no gene assigned.
- H+ [periplasm] + Losartan-N2-glucuronide / Losartan-M7 [periplasm] → H+ [cytosol] + Losartan-N2-glucuronide / Losartan-M7 [cytosol]. Glucuronate transport in via proton symport Losartan-N2-glucuronide / Losartan-M7, periplasmatic, no gene assigned.
- Losartan [cytosol] → Losartan [periplasm]. beta-glucuronidase reaction product export Losartan, periplasmatic, no gene assigned.
- Losartan [extracellular space] ⇌ Losartan [periplasm]. Losartan diffusion extracellular to periplasm, no gene assigned.
- Glycodeoxycholic Acid [extracellular space] ⇌ Glycodeoxycholic Acid [periplasm]. Glycodeoxycholic Acid diffusion extracellular to periplasm, no gene assigned.
- Maltohexaose [extracellular space] ⇌ Maltohexaose [periplasm]. Maltohexaose diffusion extracellular to periplasm, no gene assigned.
- ATP [cytosol] + H2O [cytosol] + Maltohexaose [periplasm] → ADP [cytosol] + H+ [cytosol] + Maltohexaose [cytosol] + phosphate [cytosol]. maltohexaose transport via ABC system, periplasmatic, no gene assigned.
- maltotriose [extracellular space] ⇌ maltotriose [periplasm]. maltotriose diffusion extracellular to periplasm, no gene assigned.
- ATP [cytosol] + H2O [cytosol] + maltotriose [periplasm] → ADP [cytosol] + H+ [cytosol] + maltotriose [cytosol] + phosphate [cytosol]. Maltotriose transport via ABC system, periplasmatic (EC 3.6.3), no gene assigned.
- Maltose [extracellular space] ⇌ Maltose [periplasm]. Maltose diffusion extracellular to periplasm, no gene assigned.
- ATP [cytosol] + H2O [cytosol] + Maltose [periplasm] → ADP [cytosol] + H+ [cytosol] + Maltose [cytosol] + phosphate [cytosol]. maltose transport via ABC system, periplasmatic (EC 3.6.3.19), no gene assigned.
- Maltose [periplasm] + Phosphoenolpyruvate [cytosol] → Maltose 6-phosphate [cytosol] + Pyruvate [cytosol]. maltose transport via PEP:Pyr PTS, periplasmatic, no gene assigned.
- L-malate [extracellular space] ⇌ L-malate [periplasm]. (S)-malate(2-) diffusion extracellular to periplasm, no gene assigned.
- 2 H+ [periplasm] + L-malate [periplasm] → 2 H+ [cytosol] + L-malate [cytosol]. Malate transport via proton symport (2 H), periplasmatic, no gene assigned.
- H+ [periplasm] + L-malate [periplasm] ⇌ H+ [cytosol] + L-malate [cytosol]. L-malate reversible transport via proton symport, periplasmatic, no gene assigned.
- D-Mannose 6-phosphate [extracellular space] ⇌ D-Mannose 6-phosphate [periplasm]. D-Mannose 6-phosphate diffusion extracellular to periplasm, no gene assigned.
- D-Mannose 6-phosphate [periplasm] + 2 phosphate [cytosol] → D-Mannose 6-phosphate [cytosol] + 2 phosphate [periplasm]. Mannose-6-phosphate transport via phosphate antiport, periplasmatic, no gene assigned.
- mannotriose (beta-1,4) [extracellular space] ⇌ mannotriose (beta-1,4) [periplasm]. mannotriose (beta-1,4) diffusion extracellular to periplasm, no gene assigned.
- ATP [cytosol] + H2O [cytosol] + mannotriose (beta-1,4) [periplasm] → ADP [cytosol] + H+ [cytosol] + mannotriose (beta-1,4) [cytosol] + phosphate [cytosol]. mannotriose transport via ABC transporter, periplasmatic, no gene assigned.
- D-Mannose [extracellular space] ⇌ D-Mannose [periplasm]. D-Mannose diffusion extracellular to periplasm, no gene assigned.
- ATP [cytosol] + H2O [cytosol] + D-Mannose [periplasm] → ADP [cytosol] + H+ [cytosol] + D-Mannose [cytosol] + phosphate [cytosol]. mannose transport via ABC transporter, periplasmatic, no gene assigned.
- D-Mannose [periplasm] + Phosphoenolpyruvate [cytosol] → D-Mannose 6-phosphate [cytosol] + Pyruvate [cytosol]. D-mannose transport via PEP:Pyr PTS, periplasmatic, no gene assigned.
- Midazolam-Glucuronide [extracellular space] ⇌ Midazolam-Glucuronide [periplasm]. Midazolam-Glucuronide diffusion extracellular to periplasm, no gene assigned.
- H+ [periplasm] + Midazolam-Glucuronide [periplasm] → H+ [cytosol] + Midazolam-Glucuronide [cytosol]. Glucuronate transport in via proton symport Midazolam-glucuronide, periplasmatic, no gene assigned.
- Midazolam Glucuronide [extracellular space] ⇌ Midazolam Glucuronide [periplasm]. Midazolam Glucuronide diffusion extracellular to periplasm, no gene assigned.
- H+ [periplasm] + Midazolam Glucuronide [periplasm] → H+ [cytosol] + Midazolam Glucuronide [cytosol]. Glucuronate transport in via proton symport Midazolam Glucuronide, periplasmatic, no gene assigned.
- Midazolam [cytosol] → Midazolam [periplasm]. beta-glucuronidase reaction product export Midazolam, periplasmatic, no gene assigned.
- Midazolam [extracellular space] ⇌ Midazolam [periplasm]. Midazolam diffusion extracellular to periplasm, no gene assigned.
- Melibiose [extracellular space] ⇌ Melibiose [periplasm]. Melibiose diffusion extracellular to periplasm, no gene assigned.
- H+ [periplasm] + Melibiose [periplasm] ⇌ H+ [cytosol] + Melibiose [cytosol]. Melibiose transport in via symport, reversible, periplasmatic, no gene assigned.
- methanol [extracellular space] ⇌ methanol [periplasm]. methanol diffusion extracellular to periplasm, no gene assigned.
- methanol [periplasm] ⇌ methanol [cytosol]. Methanol Diffusion, periplasmatic, no gene assigned.
- L-methionyl-L-alanine [extracellular space] ⇌ L-methionyl-L-alanine [periplasm]. L-methionyl-L-alanine diffusion extracellular to periplasm, no gene assigned.
- ATP [cytosol] + H2O [cytosol] + L-methionyl-L-alanine [periplasm] → ADP [cytosol] + H+ [cytosol] + L-methionyl-L-alanine [cytosol] + phosphate [cytosol]. L-methionyl-L-alanine transport via ABC system, periplasmatic, no gene assigned.
- L-methionine-R-sulfoxide [extracellular space] ⇌ L-methionine-R-sulfoxide [periplasm]. L-methionine-R-sulfoxide diffusion extracellular to periplasm, no gene assigned.
- ATP [cytosol] + H2O [cytosol] + L-methionine-R-sulfoxide [periplasm] → ADP [cytosol] + H+ [cytosol] + L-methionine-R-sulfoxide [cytosol] + phosphate [cytosol]. L-methionine R-oxide transport via ABC system, periplasmatic, no gene assigned.
- L-Methionine Sulfoxide [extracellular space] ⇌ L-Methionine Sulfoxide [periplasm]. L-Methionine Sulfoxide diffusion extracellular to periplasm, no gene assigned.
- ATP [cytosol] + H2O [cytosol] + L-Methionine Sulfoxide [periplasm] → ADP [cytosol] + H+ [cytosol] + L-Methionine Sulfoxide [cytosol] + phosphate [cytosol]. L-methionine S-oxide transport via ABC system, periplasmatic, no gene assigned.
- D-Methionine [extracellular space] ⇌ D-Methionine [periplasm]. D-Methionine diffusion extracellular to periplasm, no gene assigned.
- ATP [cytosol] + H2O [cytosol] + D-Methionine [periplasm] → ADP [cytosol] + H+ [cytosol] + D-Methionine [cytosol] + phosphate [cytosol]. D-methionine transport via ABC system, periplasmatic, no gene assigned.
- L-methionine [extracellular space] ⇌ L-methionine [periplasm]. L-methionine diffusion extracellular to periplasm, no gene assigned.
- ATP [cytosol] + H2O [cytosol] + L-methionine [periplasm] → ADP [cytosol] + H+ [cytosol] + L-methionine [cytosol] + phosphate [cytosol]. L-methionine transport via ABC system, periplasmatic, no gene assigned.
- magnesium [extracellular space] ⇌ magnesium [periplasm]. magnesium diffusion extracellular to periplasm, no gene assigned.
- ATP [cytosol] + H2O [cytosol] + magnesium [periplasm] → ADP [cytosol] + H+ [cytosol] + magnesium [cytosol] + phosphate [cytosol]. magnesium transport via ABC system, periplasmatic, no gene assigned.
- magnesium [cytosol] ⇌ magnesium [periplasm]. magnesium transport in/out via permease (no H+), periplasmatic, no gene assigned.
- Misonidazole Glucuronide [extracellular space] ⇌ Misonidazole Glucuronide [periplasm]. Misonidazole Glucuronide diffusion extracellular to periplasm, no gene assigned.
- H+ [periplasm] + Misonidazole Glucuronide [periplasm] → H+ [cytosol] + Misonidazole Glucuronide [cytosol]. Glucuronate transport in via proton symport Misonidazole Glucuronide, periplasmatic, no gene assigned.
- Misonidazole [cytosol] → Misonidazole [periplasm]. beta-glucuronidase reaction product export Misonidazole, periplasmatic, no gene assigned.
- Misonidazole [extracellular space] ⇌ Misonidazole [periplasm]. Misonidazole diffusion extracellular to periplasm, no gene assigned.
- Menaquinone 8 [cytosol] ⇌ Menaquinone 8 [periplasm]. Menaquinone Secretion/ Uptake (Menaquinone 8), periplasmatic, no gene assigned.
- Menaquinone 8 [extracellular space] ⇌ Menaquinone 8 [periplasm]. Menaquinone 8 diffusion extracellular to periplasm, no gene assigned.
- Mn2+ [extracellular space] ⇌ Mn2+ [periplasm]. Mn2+ diffusion extracellular to periplasm, no gene assigned.
- H+ [periplasm] + Mn2+ [periplasm] → H+ [cytosol] + Mn2+ [cytosol]. manganese transport in via proton symport, periplasmatic, no gene assigned.
- D-Mannitol [extracellular space] ⇌ D-Mannitol [periplasm]. D-Mannitol diffusion extracellular to periplasm, no gene assigned.

Subsystem: Transport, periplasmatic